Lipopolysaccharide/O-antigen Biosynthesis in an organism or community that the file does not name
Subsystem of 12633 (SBRG/Pseudomonas_putida_GEMs), a genome-scale metabolic model of an organism or community that the file does not name. It holds 4 reactions and 5 genes.
The model file names no subsystems; reactions are grouped by the subsystem or pathway that their identifiers have in BiGG, VMH, KEGG or MetaCyc, so a group may be only a fragment of its pathway.

reaction | equation | compartment | EC | gene rule | PMID
UDP N acetylglucosamine acyltransferase hydroxydecanoyl | (R)-3-Hydroxydecanoyl-[acyl-carrier protein] + UDP-N-acetyl-D-glucosamine ⇌ Acyl carrier protein + UDP 3 O 3 hydroxydecanoyl N acetylglucosamine | cytosol | 2.3.1.129 | PP_1915 and PP_1603 | -
UDP 3 O acetylglucosamine deacetylase hydroxydecanoil | H2O + UDP 3 O 3 hydroxydecanoyl N acetylglucosamine → Acetate + UDP 3 O 3 hydroxydecanoyl D glucosamine | cytosol | - | PP_1343 | -
UDP 3 O 3 hydroxymyristoyl glucosamine acyltransferase | (R)-3-Hydroxydodecanoyl-[acyl-carrier protein] + UDP 3 O 3 hydroxydecanoyl D glucosamine → Acyl carrier protein + H+ + UDP 2 3 3 hydroxydode decanoyl glucosamine | cytosol | - | PP_1601 | -
Lipid A disaccaride synthase | 2 3 3 hydroxydode decanoyl beta D glucosaminyl 1 phosphate + UDP 2 3 3 hydroxydode decanoyl glucosamine → H+ + Lipid A Disaccharide dode and decanoyl + UDP | cytosol | 2.4.1.182 | PP_1604 | -